ethylene biosynthesis V (engineered) in an organism or community that the file does not name
Subsystem of output_orthofinder_from_IAI1 (PaulineGHG/aucomana), a genome-scale metabolic model of an organism or community that the file does not name. It holds 7 reactions and 10 genes.

1. enolase
   2-phospho-D-glycerate <-> H2O + phosphoenolpyruvate  (cytosol)
   Genes: (SF1591) or (SF2794) or (SF4039)

2. phosphoenolpyruvate carboxylase
   phosphoenolpyruvate + hydrogencarbonate -> phosphate + oxaloacetate  (cytosol)
   Genes: SF4033

3. 2-methylcitrate synthase
   acetyl-CoA + H2O + oxaloacetate -> citrate + CoA + H+  (cytosol)
   Genes: SF0577

4. aconitate hydratase 1
   citrate <-> cis-aconitate + H2O  (cytosol)
   Genes: (SF1280) or (SF0115)

5. cis-aconitate hydratase
   cis-aconitate + H2O <-> D-threo-isocitrate  (cytosol)
   Genes: (SF1280) or (SF0115)

6. isocitrate dehydrogenase, specific for NADP+; e14 prophage
   D-threo-isocitrate + NADP+ <-> 2-oxoglutarate + CO2 + NADPH  (cytosol)
   Genes: SF1155

7. phosphoglycero mutase III, cofactor-independent
   2-phospho-D-glycerate <-> 3-phospho-D-glycerate  (cytosol)
   Genes: (SF3651) or (SF0549)